One subsystem of AGORA2 Acinetobacter baumannii OIFC137, a genome-scale metabolic model of Acinetobacter baumannii OIFC137, version 2.01: 182 reactions and 24 genes (part 2 of 2).

reaction | equation | compartment | EC | gene rule | PMID
isotetradecanoyl-phosphatidate cytidylyltransferase | CTP + H+ + 1,2-diisotetradecanoyl-sn-glycerol 3-phosphate (12-methyl-tridecanoyl, iso-C14) -> CDP-1,2-diisotetradecanoylglycerol (12-methyl-tridecanoyl, iso-C14) + Diphosphate | cytosol | 2.7.7.41 | ACIN3137_RS09995 | -
isotetradecanoyl-CDPdiacylglycerolsn-glycerol-3-phosphate 3-phosphatidyltransferase | CDP-1,2-diisotetradecanoylglycerol (12-methyl-tridecanoyl, iso-C14) + Glycerol 3-phosphate -> CMP + H+ + Phosphatidylglycerophosphate (12-methyltridecanoyl, iso-C14) | cytosol | 2.7.8.5 | ACIN3137_RS19595 | -
isotetradecanoyl-Phosphatidylglycerophosphate phosphohydrolase | H2O + Phosphatidylglycerophosphate (12-methyltridecanoyl, iso-C14) -> Phosphatidylglycerol (12-methyltridecanoyl, iso-C14) + phosphate | cytosol | 3.1.3.27 | ACIN3137_RS0104535 | -
isotetradecanoyl-CDPdiacylglycerol-serine O-phosphatidyltransferase | CDP-1,2-diisotetradecanoylglycerol (12-methyl-tridecanoyl, iso-C14) + L-serine -> CMP + H+ + Phosphatidylserine (12-methyl-tridecanoyl, iso-C14) | cytosol | 2.7.8.8 | ACIN3137_RS15665 | -
isotetradecanoyl-phosphatidylserine decarboxylase | H+ + Phosphatidylserine (12-methyl-tridecanoyl, iso-C14) -> CO2 + Phosphatidylethanolamine (12-methyl-tridecanoyl, iso-C14) | cytosol | 4.1.1.65 | ACIN3137_RS17465 | -
isopentadecanoyl-glycerol-3-phosphate O-acyltransferase | Glycerol 3-phosphate + H+ + fa3coa,Iso-C15:0 CoA Isopentadecanoyl-CoA -> 1-isopentadecanoyl-sn-glycerol 3-phosphate (13-methyl-tetradecanoyl, iso-C15) + CoA | cytosol | 2.3.1.15 | ACIN3137_RS16045 | -
isopentadecanoyl-1-acylglycerol-3-phosphate O-acyltransferase | 1-isopentadecanoyl-sn-glycerol 3-phosphate (13-methyl-tetradecanoyl, iso-C15) + fa3coa,Iso-C15:0 CoA Isopentadecanoyl-CoA -> CoA + H+ + 1,2-diisopentadecanoyl-sn-glycerol 3-phosphate (13-methyl-tetradecanoyl, iso-C15) | cytosol | 2.3.1.51 | ACIN3137_RS15520 or ACIN3137_RS14040 | -
isopentadecanoyl-phosphatidate cytidylyltransferase | CTP + H+ + 1,2-diisopentadecanoyl-sn-glycerol 3-phosphate (13-methyl-tetradecanoyl, iso-C15) -> CDP-1,2-diisopentadecanoylglycerol (13-methyl-tetradecanoyl, iso-C15) + Diphosphate | cytosol | 2.7.7.41 | ACIN3137_RS09995 | -
isopentadecanoyl-CDPdiacylglycerolsn-glycerol-3-phosphate 3-phosphatidyltransferase | CDP-1,2-diisopentadecanoylglycerol (13-methyl-tetradecanoyl, iso-C15) + Glycerol 3-phosphate -> CMP + H+ + Phosphatidylglycerophosphate (13-methyltetradecanoyl, iso-C15) | cytosol | 2.7.8.5 | ACIN3137_RS19595 | -
isopentadecanoyl-Phosphatidylglycerophosphate phosphohydrolase | H2O + Phosphatidylglycerophosphate (13-methyltetradecanoyl, iso-C15) -> Phosphatidylglycerol (13-methyltetradecanoyl, iso-C15) + phosphate | cytosol | 3.1.3.27 | ACIN3137_RS0104535 | -
isopentadecanoyl-CDPdiacylglycerol-serine O-phosphatidyltransferase | CDP-1,2-diisopentadecanoylglycerol (13-methyl-tetradecanoyl, iso-C15) + L-serine -> CMP + H+ + Phosphatidylserine (13-methyl-tetradecanoyl, iso-C15) | cytosol | 2.7.8.8 | ACIN3137_RS15665 | -
isopentadecanoyl-phosphatidylserine decarboxylase | H+ + Phosphatidylserine (13-methyl-tetradecanoyl, iso-C15) -> CO2 + Phosphatidylethanolamine (13-methyl-tetradecanoyl, iso-C15) | cytosol | 4.1.1.65 | ACIN3137_RS17465 | -
isohexadecanoyl-glycerol-3-phosphate O-acyltransferase | Glycerol 3-phosphate + H+ + fa6coa,Iso-C16:0 CoA Isohexadecanoyl-CoA -> 1-isohexadecanoyl-sn-glycerol 3-phosphate (14-methyl-pentadecanoyl, iso-C16) + CoA | cytosol | 2.3.1.15 | ACIN3137_RS16045 | -
isohexadecanoyl-1-acylglycerol-3-phosphate O-acyltransferase | 1-isohexadecanoyl-sn-glycerol 3-phosphate (14-methyl-pentadecanoyl, iso-C16) + fa6coa,Iso-C16:0 CoA Isohexadecanoyl-CoA -> CoA + H+ + 1,2-diisohexadecanoyl-sn-glycerol 3-phosphate (14-methyl-pentadecanoyl, iso-C16) | cytosol | 2.3.1.51 | ACIN3137_RS14040 or ACIN3137_RS15520 | -
isohexadecanoyl-phosphatidate cytidylyltransferase | CTP + H+ + 1,2-diisohexadecanoyl-sn-glycerol 3-phosphate (14-methyl-pentadecanoyl, iso-C16) -> CDP-1,2-diisohexadecanoylglycerol (14-methyl-pentadecanoyl, iso-C16) + Diphosphate | cytosol | 2.7.7.41 | ACIN3137_RS09995 | -
isohexadecanoyl-CDPdiacylglycerolsn-glycerol-3-phosphate 3-phosphatidyltransferase | CDP-1,2-diisohexadecanoylglycerol (14-methyl-pentadecanoyl, iso-C16) + Glycerol 3-phosphate -> CMP + H+ + Phosphatidylglycerophosphate (14-methylpentadecanoyl, iso-C16) | cytosol | 2.7.8.5 | ACIN3137_RS19595 | -
isohexadecanoyl-Phosphatidylglycerophosphate phosphohydrolase | H2O + Phosphatidylglycerophosphate (14-methylpentadecanoyl, iso-C16) -> Phosphatidylglycerol (14-methylpentadecanoyl, iso-C16) + phosphate | cytosol | 3.1.3.27 | ACIN3137_RS0104535 | -
isohexadecanoyl-CDPdiacylglycerol-serine O-phosphatidyltransferase | CDP-1,2-diisohexadecanoylglycerol (14-methyl-pentadecanoyl, iso-C16) + L-serine -> CMP + H+ + Phosphatidylserine (14-methyl-pentadecanoyl, iso-C16) | cytosol | 2.7.8.8 | ACIN3137_RS15665 | -
isohexadecanoyl-phosphatidylserine decarboxylase | H+ + Phosphatidylserine (14-methyl-pentadecanoyl, iso-C16) -> CO2 + Phosphatidylethanolamine (14-methyl-pentadecanoyl, iso-C16) | cytosol | 4.1.1.65 | ACIN3137_RS17465 | -
isoheptadecanoyl-glycerol-3-phosphate O-acyltransferase | Glycerol 3-phosphate + fa11coa, Iso-C17:0 CoA Isoheptadecanoyl-CoA -> 1-isoheptadecanoyl-sn-glycerol 3-phosphate (15-methyl-hexadecanoyl, iso-C17) + CoA | cytosol | 2.3.1.15 | ACIN3137_RS16045 | -
isoheptadecanoyl-1-acylglycerol-3-phosphate O-acyltransferase | 1-isoheptadecanoyl-sn-glycerol 3-phosphate (15-methyl-hexadecanoyl, iso-C17) + fa11coa, Iso-C17:0 CoA Isoheptadecanoyl-CoA -> CoA + 1,2-diisoheptadecanoyl-sn-glycerol 3-phosphate (15-methyl-hexadecanoyl, iso-C17) | cytosol | 2.3.1.51 | ACIN3137_RS14040 or ACIN3137_RS15520 | -
isoheptadecanoyl-phosphatidate cytidylyltransferase | CTP + H+ + 1,2-diisoheptadecanoyl-sn-glycerol 3-phosphate (15-methyl-hexadecanoyl, iso-C17) -> CDP-1,2-diisoheptadecanoylglycerol (15-methyl-hexadecanoyl, iso-C17) + Diphosphate | cytosol | 2.7.7.41 | ACIN3137_RS09995 | -
isoheptadecanoyl-CDPdiacylglycerolsn-glycerol-3-phosphate 3-phosphatidyltransferase | CDP-1,2-diisoheptadecanoylglycerol (15-methyl-hexadecanoyl, iso-C17) + Glycerol 3-phosphate -> CMP + H+ + Phosphatidylglycerophosphate (15-methyl-hexadecanoyl, iso-C17) | cytosol | 2.7.8.5 | ACIN3137_RS19595 | -
isoheptadecanoyl-Phosphatidylglycerophosphate phosphohydrolase | H2O + Phosphatidylglycerophosphate (15-methyl-hexadecanoyl, iso-C17) -> Phosphatidylglycerol (15-methyl-hexadecanoyl, iso-C17) + phosphate | cytosol | 3.1.3.27 | ACIN3137_RS0104535 | -
isoheptadecanoyl-CDPdiacylglycerol-serine O-phosphatidyltransferase | CDP-1,2-diisoheptadecanoylglycerol (15-methyl-hexadecanoyl, iso-C17) + L-serine -> CMP + H+ + Phosphatidylserine (15-methyl-hexadecanoyl, iso-C17) | cytosol | 2.7.8.8 | ACIN3137_RS15665 | -
isoheptadecanoyl-phosphatidylserine decarboxylase | H+ + Phosphatidylserine (15-methyl-hexadecanoyl, iso-C17) -> CO2 + Phosphatidylethanolamine (15-methyl-hexadecanoyl, iso-C17) | cytosol | 4.1.1.65 | ACIN3137_RS17465 | -
Glycerol-3-Phosphate Dehydrogenase (NAD) | Glycerol 3-phosphate + NAD+ <-> Dihydroxyacetone phosphate + H+ + NADH | cytosol | 1.1.1.94 | ACIN3137_RS11305 | -
Alkaline Phosphatase | Dihydroxyacetone phosphate + H2O -> glycerone + phosphate | cytosol | 3.1.3.1 | ACIN3137_RS20350 | -
glycerol-3-phosphate dehydrogenase (NADP) | Glycerol 3-phosphate + NADP+ -> Dihydroxyacetone phosphate + H+ + NADPH | cytosol | 1.1.1.94 | ACIN3137_RS11305 | -
glycerol-3-phosphate dehydrogenase (ubiquinone-8) | Glycerol 3-phosphate + Ubiquinone-8 -> Dihydroxyacetone phosphate + Ubiquinol-8 | cytosol | 1.1.99.5 | ACIN3137_RS13595 | -
glycerol-3-phosphate dehydrogenase (menaquinone-8) | Glycerol 3-phosphate + Menaquinone 8 -> Dihydroxyacetone phosphate + Menaquinol 8 | cytosol | 1.1.99.5 | ACIN3137_RS13595 | -
glycerol-3-phosphate dehydrogenase (demethylmenaquinone-8) | 2-Demethylmenaquinone 8 + Glycerol 3-phosphate -> 2-Demethylmenaquinol 8 + Dihydroxyacetone phosphate | cytosol | 1.1.99.5 | ACIN3137_RS13595 | -
glycerol 3 phosphate dehydrogenase FAD irreversible | FAD + Glycerol 3-phosphate -> Dihydroxyacetone phosphate + FADH2 | cytosol | - | ACIN3137_RS13595 | -
Phosphatidylserine syntase (n-C14:0) | CDP-1,2-ditetradecanoylglycerol + L-serine -> CMP + H+ + phosphatidylserine (ditetradecanoyl, n-C14:0) | cytosol | 2.7.8.8 | ACIN3137_RS15665 | -
Phosphatidylserine decarboxylase (n-C14:0) | H+ + phosphatidylserine (ditetradecanoyl, n-C14:0) -> CO2 + phosphatidylethanolamine (ditetradecanoyl, n-C14:0) | cytosol | 4.1.1.65 | ACIN3137_RS17465 | -
6-carboxyhexanoate-CoA ligase | ATP + CoA + Pimelate -> AMP + Pimeloyl-CoA + Diphosphate | cytosol | 6.2.1.14 | - | -
diacylglycerol kinase (n-C12:0) | 1,2-Diacyl-sn-glycerol (didodecanoyl, n-C12:0) + ATP -> ADP + H+ + 1,2-didodecanoyl-sn-glycerol 3-phosphate | cytosol | 2.7.1.107 | ACIN3137_RS13560 | -
diacylglycerol kinase (n-C14:0) | 1,2-Diacyl-sn-glycerol (ditetradecanoyl, n-C14:0) + ATP -> ADP + H+ + 1,2-ditetradecanoyl-sn-glycerol 3-phosphate | cytosol | 2.7.1.107 | ACIN3137_RS13560 | -
diacylglycerol kinase (n-C14:1) | 1,2-Diacyl-sn-glycerol (ditetradec-7-enoyl, n-C14:1) + ATP -> ADP + H+ + 1,2-ditetradec-7-enoyl-sn-glycerol 3-phosphate | cytosol | 2.7.1.107 | ACIN3137_RS13560 | -
diacylglycerol kinase (n-C16:0) | 1,2-Diacyl-sn-glycerol (dihexadecanoyl, n-C16:0) + ATP -> ADP + H+ + 1,2-dihexadecanoyl-sn-glycerol 3-phosphate | cytosol | 2.7.1.107 | ACIN3137_RS13560 | -
diacylglycerol kinase (n-C16:1) | 1,2-Diacyl-sn-glycerol (dihexadec-9-enoyl, n-C16:1) + ATP -> ADP + H+ + 1,2-dihexadec-9-enoyl-sn-glycerol 3-phosphate | cytosol | 2.7.1.107 | ACIN3137_RS13560 | -
diacylglycerol kinase (n-C18:0) | 1,2-Diacyl-sn-glycerol (dioctadecanoyl, n-C18:0) + ATP -> ADP + H+ + 1,2-dioctadecanoyl-sn-glycerol 3-phosphate | cytosol | 2.7.1.107 | ACIN3137_RS13560 | -
diacylglycerol kinase (n-C18:1) | 1,2-Diacyl-sn-glycerol (dioctadec-11-enoyl, n-C18:1) + ATP -> ADP + H+ + 1,2-dioctadec-11-enoyl-sn-glycerol 3-phosphate | cytosol | 2.7.1.107 | ACIN3137_RS13560 | -
Glycerophosphodiester Phosphodiesterase (Glycerophosphocholine) | sn-Glycero-3-phosphocholine + H2O -> Choline + Glycerol 3-phosphate + H+ | cytosol | 3.1.4.2, 3.1.4.46 | ACIN3137_RS13550 or ACIN3137_RS19025 or ACIN3137_RS15000 | -
anteisoheptadecanoyl-Diacylglycerol kinase | 1,2-Dianteisoheptadecanoyl-sn-glycerol + ATP -> ADP + H+ + 1,2-dianteisoheptadecanoyl-sn-glycerol 3-phosphate (14-methyl-hexadecanoyl, anteiso-C17) | cytosol | 2.7.1.107 | ACIN3137_RS13560 | -
anteisopentadecanoyl-Diacylglycerol kinase | 1,2-Dianteisopentadecanoyl-sn-glycerol + ATP -> ADP + H+ + 1,2-dianteisopentadecanoyl-sn-glycerol 3-phosphate (12-methyl-tetradecanoyl, anteiso-C15) | cytosol | 2.7.1.107 | ACIN3137_RS13560 | -
isoheptadecanoyl-Diacylglycerol kinase | 1,2-Diisoheptadecanoyl-sn-glycerol + ATP -> ADP + H+ + 1,2-diisoheptadecanoyl-sn-glycerol 3-phosphate (15-methyl-hexadecanoyl, iso-C17) | cytosol | 2.7.1.107 | ACIN3137_RS13560 | -
isohexadecanoyl-Diacylglycerol kinase | 1,2-Diisohexadecanoyl-sn-glycerol + ATP -> ADP + H+ + 1,2-diisohexadecanoyl-sn-glycerol 3-phosphate (14-methyl-pentadecanoyl, iso-C16) | cytosol | 2.7.1.107 | ACIN3137_RS13560 | -
isopentadecanoyl-Diacylglycerol kinase | 1,2-Diisopentadecanoyl-sn-glycerol + ATP -> ADP + H+ + 1,2-diisopentadecanoyl-sn-glycerol 3-phosphate (13-methyl-tetradecanoyl, iso-C15) | cytosol | 2.7.1.107 | ACIN3137_RS13560 | -
isotetradecanoyl-Diacylglycerol kinase | 1,2-Diisotetradecanoyl-sn-glycerol + ATP -> ADP + H+ + 1,2-diisotetradecanoyl-sn-glycerol 3-phosphate (12-methyl-tridecanoyl, iso-C14) | cytosol | 2.7.1.107 | ACIN3137_RS13560 | -
Lysophospholipase L1 (2-acylglycerophosphoethanolamine, n-C12:0) | 1-Acyl-sn-glycero-3-phosphoethanolamine (n-C12:0) + H2O -> laurate + sn-Glycero-3-phosphoethanolamine + H+ | cytosol | 3.1.1.5 | ACIN3137_RS10520 or ACIN3137_RS11745 or ACIN3137_RS11540 or ACIN3137_RS10230 | -
Glycerophosphodiester phosphodiesterase (Glycerophosphoethanolamine) | sn-Glycero-3-phosphoethanolamine + H2O -> Ethanolamine + Glycerol 3-phosphate + H+ | cytosol | 3.1.4.46 | ACIN3137_RS15000 or ACIN3137_RS19025 or ACIN3137_RS13550 | -
Lysophospholipase L1 (2-acylglycerophosphoethanolamine, n-C14:0) | 1-Acyl-sn-glycero-3-phosphoethanolamine (n-C14:0) + H2O -> sn-Glycero-3-phosphoethanolamine + H+ + tetradecanoate (n-C14:0) | cytosol | 3.1.1.5 | ACIN3137_RS10520 or ACIN3137_RS10230 or ACIN3137_RS11540 or ACIN3137_RS11745 | -
Lysophospholipase L1 (2-acylglycerophosphoethanolamine, n-C14:1) | 1-Acyl-sn-glycero-3-phosphoethanolamine (n-C14:1) + H2O -> sn-Glycero-3-phosphoethanolamine + H+ + tetradecenoate (n-C14:1) | cytosol | 3.1.1.5 | ACIN3137_RS11540 or ACIN3137_RS10230 or ACIN3137_RS11745 or ACIN3137_RS10520 | -
Lysophospholipase L1 (2-acylglycerophosphoethanolamine, n-C16:0) | 1-Acyl-sn-glycero-3-phosphoethanolamine (n-C16:0) + H2O -> sn-Glycero-3-phosphoethanolamine + H+ + Hexadecanoate (n-C16:0) | cytosol | 3.1.1.5 | ACIN3137_RS11745 or ACIN3137_RS10230 or ACIN3137_RS11540 or ACIN3137_RS10520 | -
Lysophospholipase L1 (2-acylglycerophosphoethanolamine, n-C16:1) | 1-Acyl-sn-glycero-3-phosphoethanolamine (n-C16:1) + H2O -> sn-Glycero-3-phosphoethanolamine + H+ + Hexadecenoate (n-C16:1) | cytosol | 3.1.1.5 | ACIN3137_RS10520 or ACIN3137_RS11540 or ACIN3137_RS10230 or ACIN3137_RS11745 | -
Lysophospholipase L1 (2-acylglycerophosphoethanolamine, n-C18:0) | 1-Acyl-sn-glycero-3-phosphoethanolamine (n-C18:0) + H2O -> sn-Glycero-3-phosphoethanolamine + H+ + octadecanoate (n-C18:0) | cytosol | 3.1.1.5 | ACIN3137_RS11745 or ACIN3137_RS11540 or ACIN3137_RS10230 or ACIN3137_RS10520 | -
Lysophospholipase L1 (2-acylglycerophosphoethanolamine, n-C18:1) | 1-Acyl-sn-glycero-3-phosphoethanolamine (n-C18:1) + H2O -> sn-Glycero-3-phosphoethanolamine + H+ + octadecenoate (n-C18:1) | cytosol | 3.1.1.5 | ACIN3137_RS11540 or ACIN3137_RS10230 or ACIN3137_RS11745 or ACIN3137_RS10520 | -
Lysophospholipase L1 (2-acylglycerophosphoglycerol, n-C12:0) | 1-Acyl-sn-glycero-3-phosphoglycerol (n-C12:0) + H2O -> laurate + Glycerophosphoglycerol + H+ | cytosol | 3.1.1.5 | ACIN3137_RS11745 or ACIN3137_RS11540 or ACIN3137_RS10230 or ACIN3137_RS10520 | -
Glycerophosphodiester phosphodiesterase (Glycerophosphoglycerol) | Glycerophosphoglycerol + H2O -> Glycerol 3-phosphate + Glycerol + H+ | cytosol | 3.1.4.46 | ACIN3137_RS13550 or ACIN3137_RS19025 or ACIN3137_RS15000 | -
Lysophospholipase L1 (2-acylglycerophosphoglycerol, n-C14:0) | 1-Acyl-sn-glycero-3-phosphoglycerol (n-C14:0) + H2O -> Glycerophosphoglycerol + H+ + tetradecanoate (n-C14:0) | cytosol | 3.1.1.5 | ACIN3137_RS11540 or ACIN3137_RS10230 or ACIN3137_RS11745 or ACIN3137_RS10520 | -
Lysophospholipase L1 (2-acylglycerophosphoglycerol, n-C14:1) | 1-Acyl-sn-glycero-3-phosphoglycerol (n-C14:1) + H2O -> Glycerophosphoglycerol + H+ + tetradecenoate (n-C14:1) | cytosol | 3.1.1.5 | ACIN3137_RS11745 or ACIN3137_RS10230 or ACIN3137_RS11540 or ACIN3137_RS10520 | -
Lysophospholipase L1 (2-acylglycerophosphoglycerol, n-C16:0) | 1-Acyl-sn-glycero-3-phosphoglycerol (n-C16:0) + H2O -> Glycerophosphoglycerol + H+ + Hexadecanoate (n-C16:0) | cytosol | 3.1.1.5 | ACIN3137_RS10520 or ACIN3137_RS11745 or ACIN3137_RS10230 or ACIN3137_RS11540 | -
Lysophospholipase L1 (2-acylglycerophosphoglycerol, n-C16:1) | 1-Acyl-sn-glycero-3-phosphoglycerol (n-C16:1) + H2O -> Glycerophosphoglycerol + H+ + Hexadecenoate (n-C16:1) | cytosol | 3.1.1.5 | ACIN3137_RS10520 or ACIN3137_RS11745 or ACIN3137_RS11540 or ACIN3137_RS10230 | -
Lysophospholipase L1 (2-acylglycerophosphoglycerol, n-C18:0) | 1-Acyl-sn-glycero-3-phosphoglycerol (n-C18:0) + H2O -> Glycerophosphoglycerol + H+ + octadecanoate (n-C18:0) | cytosol | 3.1.1.5 | ACIN3137_RS10520 or ACIN3137_RS11745 or ACIN3137_RS10230 or ACIN3137_RS11540 | -
Lysophospholipase L1 (2-acylglycerophosphoglycerol, n-C18:1) | 1-Acyl-sn-glycero-3-phosphoglycerol (n-C18:1) + H2O -> Glycerophosphoglycerol + H+ + octadecenoate (n-C18:1) | cytosol | 3.1.1.5 | ACIN3137_RS10230 or ACIN3137_RS11540 or ACIN3137_RS11745 or ACIN3137_RS10520 | -
Lysophospholipase L2 (2-acylglycerophosphotidate, n-C12:0) | 2-dodecanoyl-sn-glycerol 3-phosphate + H2O -> laurate + Glycerol 3-phosphate + 2 H+ | cytosol | 3.1.1.5 | ACIN3137_RS11745 or ACIN3137_RS10230 or ACIN3137_RS11540 or ACIN3137_RS10520 | -
Lysophospholipase L2 (2-acylglycerophosphotidate, n-C14:0) | 2-tetradecanoyl-sn-glycerol 3-phosphate + H2O -> Glycerol 3-phosphate + 2 H+ + tetradecanoate (n-C14:0) | cytosol | 3.1.1.5 | ACIN3137_RS10520 or ACIN3137_RS11745 or ACIN3137_RS10230 or ACIN3137_RS11540 | -
Lysophospholipase L2 (2-acylglycerophosphotidate, n-C14:1) | 2-tetradec-7-enoyl-sn-glycerol 3-phosphate + H2O -> Glycerol 3-phosphate + 2 H+ + tetradecenoate (n-C14:1) | cytosol | 3.1.1.5 | ACIN3137_RS11540 or ACIN3137_RS10230 or ACIN3137_RS11745 or ACIN3137_RS10520 | -
Lysophospholipase L2 (2-acylglycerophosphotidate, n-C16:0) | 2-hexadecanoyl-sn-glycerol 3-phosphate + H2O -> Glycerol 3-phosphate + 2 H+ + Hexadecanoate (n-C16:0) | cytosol | 3.1.1.5 | ACIN3137_RS10520 or ACIN3137_RS11745 or ACIN3137_RS10230 or ACIN3137_RS11540 | -
Lysophospholipase L2 (2-acylglycerophosphotidate, n-C16:1) | 2-hexadec-9-enoyl-sn-glycerol 3-phosphate + H2O -> Glycerol 3-phosphate + 2 H+ + Hexadecenoate (n-C16:1) | cytosol | 3.1.1.5 | ACIN3137_RS10520 or ACIN3137_RS11540 or ACIN3137_RS10230 or ACIN3137_RS11745 | -
Lysophospholipase L2 (2-acylglycerophosphotidate, n-C18:0) | 2-octadecanoyl-sn-glycerol 3-phosphate + H2O -> Glycerol 3-phosphate + 2 H+ + octadecanoate (n-C18:0) | cytosol | 3.1.1.5 | ACIN3137_RS11745 or ACIN3137_RS10230 or ACIN3137_RS11540 or ACIN3137_RS10520 | -
Lysophospholipase L2 (2-acylglycerophosphotidate, n-C18:1) | 2-octadec-11-enoyl-sn-glycerol 3-phosphate + H2O -> Glycerol 3-phosphate + 2 H+ + octadecenoate (n-C18:1) | cytosol | 3.1.1.5 | ACIN3137_RS10520 or ACIN3137_RS11745 or ACIN3137_RS10230 or ACIN3137_RS11540 | -
Lysophospholipase L2 (2-acylglycerophosphoethanolamine, n-C12:0) | 2-Acyl-sn-glycero-3-phosphoethanolamine (n-C12:0) + H2O -> laurate + sn-Glycero-3-phosphoethanolamine + H+ | cytosol | 3.1.1.5 | ACIN3137_RS10230 or ACIN3137_RS11540 or ACIN3137_RS11745 or ACIN3137_RS10520 | -
Lysophospholipase L2 (2-acylglycerophosphoethanolamine, n-C14:0) | 2-Acyl-sn-glycero-3-phosphoethanolamine (n-C14:0) + H2O -> sn-Glycero-3-phosphoethanolamine + H+ + tetradecanoate (n-C14:0) | cytosol | 3.1.1.5 | ACIN3137_RS11745 or ACIN3137_RS10230 or ACIN3137_RS11540 or ACIN3137_RS10520 | -
Lysophospholipase L2 (2-acylglycerophosphoethanolamine, n-C14:1) | 2-Acyl-sn-glycero-3-phosphoethanolamine (n-C14:1) + H2O -> sn-Glycero-3-phosphoethanolamine + H+ + tetradecenoate (n-C14:1) | cytosol | 3.1.1.5 | ACIN3137_RS11745 or ACIN3137_RS10230 or ACIN3137_RS11540 or ACIN3137_RS10520 | -
Lysophospholipase L2 (2-acylglycerophosphoethanolamine, n-C16:0) | 2-Acyl-sn-glycero-3-phosphoethanolamine (n-C16:0) + H2O -> sn-Glycero-3-phosphoethanolamine + H+ + Hexadecanoate (n-C16:0) | cytosol | 3.1.1.5 | ACIN3137_RS10520 or ACIN3137_RS11540 or ACIN3137_RS10230 or ACIN3137_RS11745 | -
Lysophospholipase L2 (2-acylglycerophosphoethanolamine, n-C16:1) | 2-Acyl-sn-glycero-3-phosphoethanolamine (n-C16:1) + H2O -> sn-Glycero-3-phosphoethanolamine + H+ + Hexadecenoate (n-C16:1) | cytosol | 3.1.1.5 | ACIN3137_RS11745 or ACIN3137_RS11540 or ACIN3137_RS10230 or ACIN3137_RS10520 | -
Lysophospholipase L2 (2-acylglycerophosphoethanolamine, n-C18:0) | 2-Acyl-sn-glycero-3-phosphoethanolamine (n-C18:0) + H2O -> sn-Glycero-3-phosphoethanolamine + H+ + octadecanoate (n-C18:0) | cytosol | 3.1.1.5 | ACIN3137_RS10230 or ACIN3137_RS11540 or ACIN3137_RS11745 or ACIN3137_RS10520 | -
Lysophospholipase L2 (2-acylglycerophosphoethanolamine, n-C18:1) | 2-Acyl-sn-glycero-3-phosphoethanolamine (n-C18:1) + H2O -> sn-Glycero-3-phosphoethanolamine + H+ + octadecenoate (n-C18:1) | cytosol | 3.1.1.5 | ACIN3137_RS11745 or ACIN3137_RS11540 or ACIN3137_RS10230 or ACIN3137_RS10520 | -
Lysophospholipase L2 (2-acylglycerophosphoglycerol, n-C12:0) | 2-Acyl-sn-glycero-3-phosphoglycerol (n-C12:0) + H2O -> laurate + Glycerophosphoglycerol + H+ | cytosol | 3.1.1.5 | ACIN3137_RS11745 or ACIN3137_RS10230 or ACIN3137_RS11540 or ACIN3137_RS10520 | -
Lysophospholipase L2 (2-acylglycerophosphoglycerol, n-C14:0) | 2-Acyl-sn-glycero-3-phosphoglycerol (n-C14:0) + H2O -> Glycerophosphoglycerol + H+ + tetradecanoate (n-C14:0) | cytosol | 3.1.1.5 | ACIN3137_RS10520 or ACIN3137_RS10230 or ACIN3137_RS11540 or ACIN3137_RS11745 | -
Lysophospholipase L2 (2-acylglycerophosphoglycerol, n-C14:1) | 2-Acyl-sn-glycero-3-phosphoglycerol (n-C14:1) + H2O -> Glycerophosphoglycerol + H+ + tetradecenoate (n-C14:1) | cytosol | 3.1.1.5 | ACIN3137_RS10520 or ACIN3137_RS11745 or ACIN3137_RS11540 or ACIN3137_RS10230 | -
Lysophospholipase L2 (2-acylglycerophosphoglycerol, n-C16:0) | 2-Acyl-sn-glycero-3-phosphoglycerol (n-C16:0) + H2O -> Glycerophosphoglycerol + H+ + Hexadecanoate (n-C16:0) | cytosol | 3.1.1.5 | ACIN3137_RS10520 or ACIN3137_RS11745 or ACIN3137_RS10230 or ACIN3137_RS11540 | -
Lysophospholipase L2 (2-acylglycerophosphoglycerol, n-C16:1) | 2-Acyl-sn-glycero-3-phosphoglycerol (n-C16:1) + H2O -> Glycerophosphoglycerol + H+ + Hexadecenoate (n-C16:1) | cytosol | 3.1.1.5 | ACIN3137_RS11745 or ACIN3137_RS11540 or ACIN3137_RS10230 or ACIN3137_RS10520 | -
Lysophospholipase L2 (2-acylglycerophosphoglycerol, n-C18:0) | 2-Acyl-sn-glycero-3-phosphoglycerol (n-C18:0) + H2O -> Glycerophosphoglycerol + H+ + octadecanoate (n-C18:0) | cytosol | 3.1.1.5 | ACIN3137_RS10520 or ACIN3137_RS11540 or ACIN3137_RS10230 or ACIN3137_RS11745 | -
Lysophospholipase L2 (2-acylglycerophosphoglycerol, n-C18:1) | 2-Acyl-sn-glycero-3-phosphoglycerol (n-C18:1) + H2O -> Glycerophosphoglycerol + H+ + octadecenoate (n-C18:1) | cytosol | 3.1.1.5 | ACIN3137_RS11745 or ACIN3137_RS11540 or ACIN3137_RS10230 or ACIN3137_RS10520 | -

Subsystem: Glycerophospholipid metabolism